AGORA 1.03 Slackia piriformis YIT 12062: Pentose phosphate pathway
Organism: Slackia piriformis YIT 12062
8 reactions and 8 genes.

1. Phosphoribosylpyrophosphate Synthetase (PRPPS), EC 2.7.6.1
   ATP + alpha-D-Ribose 5-phosphate <=> AMP + H+ + 5-Phospho-alpha-D-ribose 1-diphosphate  (cytosol)
   Genes: g.27488.CDS.1472

2. D-ribulokinase (reversible) (RBK_Dr), EC 2.7.1.16, 2.7.1.47
   ATP + D-ribulose <=> ADP + H+ + D-ribulose 5-phosphate(2-)  (cytosol)
   Genes: g.27488.CDS.1131

3. Ribulose 5-Phosphate 3-Epimerase (RPE), EC 5.1.3.1
   D-ribulose 5-phosphate(2-) <=> D-xylulose 5-phosphate(2-)  (cytosol)
   Genes: g.27488.CDS.411

4. Transketolase (TKT1), EC 2.2.1.1
   alpha-D-Ribose 5-phosphate + D-xylulose 5-phosphate(2-) <=> Glyceraldehyde 3-phosphate + Sedoheptulose 7-phosphate  (cytosol)
   Genes: 742818.3.peg.1143 or 742818.3.peg.1144

5. Transaldolase (TALA), EC 2.2.1.2
   Glyceraldehyde 3-phosphate + Sedoheptulose 7-phosphate <=> D-Erythrose 4-phosphate + D-Fructose 6-phosphate  (cytosol)
   Genes: 742818.3.peg.1338

6. Transketolase (TKT2), EC 2.2.1.1
   D-Erythrose 4-phosphate + D-xylulose 5-phosphate(2-) <=> D-Fructose 6-phosphate + Glyceraldehyde 3-phosphate  (cytosol)
   Genes: 742818.3.peg.1143 or 742818.3.peg.1144

7. Ribose-5-Phosphate Isomerase (RPI), EC 5.3.1.6
   alpha-D-Ribose 5-phosphate <=> D-ribulose 5-phosphate(2-)  (cytosol)
   Genes: 742818.3.peg.1381

8. Xylitol Dehydrogenase (D-Xyulose-Forming) (XYLTD_Dr)
   NAD+ + xylitol <=> H+ + NADH + D-xylulose  (cytosol)
   Genes: g.27488.CDS.396

Genes: g.27488.CDS.1472, g.27488.CDS.1131, g.27488.CDS.411, 742818.3.peg.1381, 742818.3.peg.1338, 742818.3.peg.1143, 742818.3.peg.1144, g.27488.CDS.396